long-chain fatty acid activation in an organism or community that the file does not name
Subsystem of Sbicolor_v3.1.1_model (samseaver/Biochem_Informed_Mechanistic_Gradient_Opt), a genome-scale metabolic model of an organism or community that the file does not name. It holds 3 reactions and 2 genes.
The model file names no subsystems; reactions are grouped by the subsystem or pathway that their identifiers have in BiGG, VMH, KEGG or MetaCyc, so a group may be only a fragment of its pathway.

1. fatty-acid--CoA ligase (tetradecanoate) (rxn05736_d0), EC 6.2.1.3
   ATP + CoA + Myristic acid → PPi + AMP + H+ + Myristoyl-CoA  (stroma)
   Genes: Sobic.008G051300 or Sobic.005G054900

2. fatty-acid--CoA ligase (octadecanoate) (rxn09449_d0), EC 6.2.1.3
   ATP + CoA + ocdca → PPi + AMP + H+ + strcoa  (stroma)
   Genes: Sobic.008G051300 or Sobic.005G054900

3. ACS3 (rxn37324_d0), EC 6.2.1.3
   ATP + CoA + Docosanoate → PPi + AMP + H+ + Behenoyl-CoA  (stroma)
   Genes: Sobic.008G051300 or Sobic.005G054900